Energy Metabolism in Anaerococcus prevotii DSM 20548
Subsystem of EMBL GEMs Anaerococcus prevotii DSM 20548, a genome-scale metabolic model of Anaerococcus prevotii DSM 20548. It holds 7 reactions and 5 genes.
The model file names no subsystems; reactions are grouped by the subsystem or pathway that their identifiers have in BiGG, VMH, KEGG or MetaCyc, so a group may be only a fragment of its pathway.

reaction | equation | compartment | EC | gene rule | PMID
Quinon:iron(III) oxidoreductase | 2 Fe3+ [extracellular space] + Ubiquinol [cytosol] → 2 Fe2+ [extracellular space] + 2 H+ [extracellular space] + Ubiquinone [cytosol] | several | - | - | -
NADH dehydrogenase | 3 H+ [cytosol] + Nicotinamide adenine dinucleotide - reduced [cytosol] + Ubiquinone [cytosol] → Nicotinamide adenine dinucleotide [cytosol] + 2 H+ [extracellular space] + Ubiquinol [cytosol] | several | - | WP_015778016.1 or WP_015778017.1 | -
Ferredoxin NADH linked hydrogenase | 3 H+ + Nicotinamide adenine dinucleotide - reduced + Ferredoxin (reduced form 4:2) → 2 H2 + Nicotinamide adenine dinucleotide + Ferredoxin (oxidized form 4:2) | cytosol | - | WP_015778015.1 and WP_015778016.1 and WP_015778017.1 | -
Ferredoxin NADPH linked hydrogenase | 2 H2 + Nicotinamide adenine dinucleotide phosphate + Ferredoxin (oxidized form 4:2) ⇌ 3 H+ + Nicotinamide adenine dinucleotide phosphate - reduced + Ferredoxin (reduced form 4:2) | cytosol | - | WP_015778015.1 and WP_015778016.1 and WP_015778017.1 | -
NAD:FAD oxidoreductase | Flavin adenine dinucleotide reduced + 2 Nicotinamide adenine dinucleotide + Ferredoxin (reduced form 4:2) ⇌ Flavin adenine dinucleotide oxidized + 2 Nicotinamide adenine dinucleotide - reduced + Ferredoxin (oxidized form 4:2) | cytosol | - | - | -
Rubredoxin oxidoreductase | Nicotinamide adenine dinucleotide - reduced + 2 Rubredoxin oxidized → H+ + Nicotinamide adenine dinucleotide + 2 Rubredoxin reduced | cytosol | - | WP_015778391.1 and WP_015778592.1 | -
Rubredoxin oxygen reductase | 4 H+ + O2 + 4 Rubredoxin reduced → 2 H2O + 4 Rubredoxin oxidized | cytosol | - | - | -